De Novo Triacylglycerol Biosynthesis TG(16:1(9Z)/22:5(7Z,10Z,13Z,16Z,19Z)/22:1(13Z)) (SMP0154669, PW156338)

Organism: Bos taurus
Category: Metabolite Pathway / Metabolic
Propagated by homology from SMP0021632

Description
A triglyceride (TG, triacylglycerol, TAG, or triacylglyceride) is an ester derived from glycerol and three fatty acids. Triglycerides are the main constituents of body fat in humans and other animals, as well as vegetable fat. They are also present in the blood to enable the bidirectional transference of adipose fat and blood glucose from the liver, and are a major component of human skin oils. (Wikipedia) De novo biosynthesis of triglycerides is also known as the phosphatidic acid pathway, and it is mainly associated with the liver and adipose tissue. All membrane-localized enzymes are coloured dark green in the image. First, dihydroxyacetone phosphate (or glycerone phosphate) from glycolysis is used by the cytosolic enzyme glycerol-3-phosphate dehydrogenase [NAD(+)] to synthesize sn-glycerol 3-phosphate. Second, the mitochondrial outer membrane enzyme glycerol-3-phosphate acyltransferase esterifies an acyl-group to the sn-1 position of sn-glycerol 3-phosphate to form 1-acyl-sn-glycerol 3-phosphate (lysophosphatidic acid or LPA). The next three steps are localized to the endoplasmic reticulum membrane. The enzyme 1-acyl-sn-glycerol-3-phosphate acyltransferase converts LPA into phosphatidic acid (1,2-diacyl-sn-glycerol 3-phosphate) by esterifying an acyl-group to the sn-2 position of the glycerol backbone. Next, magnesium-dependent phosphatidate phosphatase catalyzes the conversion of phosphatidic acid into diacylglycerol. Last, the enzyme diacylglycerol O-acyltransferase synthesizes triacylglycerol from diacylglycerol and a fatty acyl-CoA.

Proteins
Glycerol-3-phosphate dehydrogenase [NAD(+)], cytoplasmic (GPD1, Q5EA88); Glycerol-3-phosphate dehydrogenase [NAD(+)], cytoplasmic (GPD1, Q2HJE6); Glycerol-3-phosphate acyltransferase; 1-acyl-sn-glycerol-3-phosphate acyltransferase

Genes in the diagram
GPAM, AGPAT1, LPIN1, DGAT1

Metabolites
Clupanodonoyl-CoA; Coenzyme A; DG(16:1(9Z)/22:5(7Z,10Z,13Z,16Z,19Z)/0:0); Dihydroxyacetone phosphate; Erucoyl-CoA; Glycerol 3-phosphate; Hydrogen Ion; LysoPA(16:1(9Z)/0:0); NAD; NADH; PA(16:1(9Z)/22:5(7Z,10Z,13Z,16Z,19Z)); Palmitoleyl-CoA; Phosphate; TG(16:1(9Z)/22:5(7Z,10Z,13Z,16Z,19Z)/22:1(13Z)); Water

Reactions among these elements
1. Dihydroxyacetone phosphate + NADH => Glycerol 3-phosphate + NAD; catalysed by Glycerol-3-phosphate dehydrogenase [NAD(+)], cytoplasmic (GPD1)
2. Palmitoleyl-CoA + Glycerol 3-phosphate => Coenzyme A + LysoPA(16:1(9Z)/0:0); catalysed by Glycerol-3-phosphate acyltransferase (GNPAT), glycerol-3-phosphate acyltransferase
3. LysoPA(16:1(9Z)/0:0) + Clupanodonoyl-CoA => Coenzyme A + PA(16:1(9Z)/22:5(7Z,10Z,13Z,16Z,19Z)); catalysed by 1-Acyl-sn-glycerol-3-phosphate acyltransferase (AGPAT1)
4. PA(16:1(9Z)/22:5(7Z,10Z,13Z,16Z,19Z)) + Water => DG(16:1(9Z)/22:5(7Z,10Z,13Z,16Z,19Z)/0:0) + Phosphate; catalysed by Phosphatidate phosphatase
5. DG(16:1(9Z)/22:5(7Z,10Z,13Z,16Z,19Z)/0:0) + Erucoyl-CoA => TG(16:1(9Z)/22:5(7Z,10Z,13Z,16Z,19Z)/22:1(13Z)) + Coenzyme A; catalysed by Diacylglycerol O-acyltransferase

References
PMID 16305752, PMID 16276094, PMID 11860120, PMID 19393038, PMID 11827942, PMID 12077321